One subsystem of AGORA2 Bacteroides caccae CL03T12C61, a genome-scale metabolic model of Bacteroides caccae CL03T12C61, version 2.01: 19 reactions and 26 genes.

reaction | equation | compartment | EC | gene rule | PMID
aldehyde dehydrogenase (aminoacetaldehyde, nad[c]) | Aminoacetaldehyde + H2O + NAD+ <-> Glycine + 2 H+ + NADH | cytosol | 1.2.1.3 | HMPREF1061_RS07130 | -
(R)-Acetoin racemase | (R)-Acetoin <-> (S)-Acetoin | cytosol | - | HMPREF1061_RS21265 or rpe [WP_005677081.1] | -
alcohol dehydrogenase (glycerol) | D-Glyceraldehyde + H+ + NADH <-> Glycerol + NAD+ | cytosol | 1.1.1.1 | INE72_RS18410 [WP_005675665.1] | -
D-Lactate dehydrogenase irreversible | 2 Ferricytochrome c + D-lactate -> 2 Ferrocytochrome C + 2 H+ + Pyruvate | cytosol | 1.1.2.4, 1.1.2.5 | HMPREF1061_RS09290 | -
2-Hydroxyethylenedicarboxylate carboxy-lyase (pyruvate-forming) | CO2 + Pyruvate <-> enol-Oxaloacetate + H+ | cytosol | - | aspD [WP_005680933.1] | -
D-Lactate Dehydrogenase | D-lactate + NAD+ <-> H+ + NADH + Pyruvate | cytosol | 1.1.1.28 | HMPREF1061_RS09290 or HMPREF1061_RS09290 | -
pyruvate formate lyase | CoA + Pyruvate -> Acetyl-CoA + Formate | cytosol | 2.3.1.54 | HMPREF1061_RS16645 or HMPREF1061_RS16650 | -
Acetyl-CoA:carbon-dioxide ligase (ADP-forming) | Acetyl-CoA + Carboxybiotin-carboxyl-carrier protein -> Holocarboxylase (biotin covalent bound to Lys residue of apoC) + Malonyl-CoA | cytosol | 6.4.1.2 | HMPREF1061_RS01315 and HMPREF1061_RS01315 | -
Pyruvate-flavodoxin oxidoreductase (EC 1.2.7.-) | Acetyl-CoA + CO2 + Reduced ferredoxin <-> CoA + Oxidized ferredoxin + H+ + Pyruvate | cytosol | 1.2.7.1 | HMPREF1061_RS08710 | -
pyruvate oxidase | H2O + Pyruvate + Ubiquinone-8 -> Acetate + CO2 + Ubiquinol-8 | cytosol | 1.2.2.2 | HMPREF1061_RS08505 | -
acetate kinase | Acetate + ATP <-> Acetyl phosphate + ADP | cytosol | 2.7.2.1 | HMPREF1061_RS05255 or INE72_RS07115 [WP_005678976.1] | -
phosphotransacetylase | Acetyl-CoA + phosphate <-> Acetyl phosphate + CoA | cytosol | 2.3.1.8 | pta [WP_005678975.1] or HMPREF1061_RS05250 | -
S lactate acetaldehyde lyase formate forming | L-lactate -> Acetaldehyde + Formate | cytosol | - | HMPREF1061_RS03420 | -
Lactaldehyde reductase (glycolaldehyde) | glycolaldehyde + H+ + NADH <-> 1,2-Ethanediol + NAD+ | cytosol | - | fucO [WP_005679063.1] or HMPREF1061_RS05490 | -
D-lactate dehydrogenase | D-lactate + Ubiquinone-8 -> Pyruvate + Ubiquinol-8 | cytosol | 1.1.2.4 | HMPREF1061_RS09290 | -
Malic Enzyme (NADP) | L-malate + NADP+ -> CO2 + NADPH + Pyruvate | cytosol | 1.1.1.40 | HMPREF1061_RS01370 | -
Methylglyoxal Synthase | Dihydroxyacetone phosphate -> methylglyoxal + phosphate | cytosol | 4.2.3.3 | INE72_RS00030 [WP_005678731.1] or INE72_RS10280 [WP_008775197.1] or HMPREF1061_RS19090 or HMPREF1061_RS02320 | -
Lactoylglutathione Lyase | Reduced glutathione + methylglyoxal -> (R)-S-lactoylglutathionate(1-) | cytosol | 4.4.1.5 | HMPREF1061_RS09265 or INE72_RS20610 [WP_005678529.1] | -
phosphoenolpyruvate carboxylase | CO2 + H2O + Phosphoenolpyruvate -> H+ + Oxaloacetate + phosphate | cytosol | 4.1.1.31 | HMPREF1061_RS11600 | -

Subsystem: Pyruvate metabolism